Lactobacillus salivarius strain BCRC 14759 (Tjmoutinho/Lactobacillus): Pentose and glucuronate interconversions
Organism: Ligilactobacillus salivarius
9 reactions and 14 genes.
The model file names no subsystems; reactions are grouped by the subsystem or pathway that their identifiers have in BiGG, VMH, KEGG or MetaCyc, so a group may be only a fragment of its pathway.

1. D-xylose aldose-ketose-isomerase (rxn01044_c), EC 5.3.1.5
   Xylose <=> D-Lyxulose  (cytosol)
   Genes: 1624__SBML_DOTqSBML_DOT__peg_._1094

2. UTP:alpha-D-glucose-1-phosphate uridylyltransferase (rxn00213_c), EC 2.7.7.9
   UTP + Glucose-1-phosphate <=> PPi + UDP-glucose  (cytosol)
   Genes: 1624__SBML_DOTqSBML_DOT__peg_._223

3. UDP-glucose:NAD+ 6-oxidoreductase (rxn00211_c), EC 1.1.1.22
   H2O + 2 NAD + UDP-glucose <=> 2 NADH + 3 H+ + UDPglucuronate  (cytosol)
   Genes: 1624__SBML_DOTqSBML_DOT__peg_._1534 or 1624__SBML_DOTqSBML_DOT__peg_._503

4. 2-Dehydro-3-deoxy-D-gluconate:NAD+ 5-oxidoreductase (rxn01124_c), EC 1.1.1.125, 1.1.1.127
   NAD + 2-keto-3-deoxygluconate <=> NADH + H+ + 2,5-Diketo-3-deoxy-D-gluconate  (cytosol)
   Genes: 1624__SBML_DOTqSBML_DOT__peg_._1684 or 1624__SBML_DOTqSBML_DOT__peg_._1684

5. ATP:L-xylulose 1-phosphotransferase (rxn01390_c), EC 2.7.1.5
   ATP + L-Lyxulose <=> ADP + H+ + L-Xylulose 1-phosphate  (cytosol)
   Genes: 1624__SBML_DOTqSBML_DOT__peg_._1909

6. L-xylulose 1-phosphate glycolaldehyde-lyase (glycerone-phosphate-forming) (rxn01308_c), EC 4.1.2.19
   L-Xylulose 1-phosphate <=> Glycerone-phosphate + Glycolaldehyde  (cytosol)
   Genes: 1624__SBML_DOTqSBML_DOT__peg_._1865 or 1624__SBML_DOTqSBML_DOT__peg_._451

7. L-ribulose-5-phosphate 3-epimerase (rxn02321_c), EC 5.-.-.-, 5.1.3.1, 5.1.3.22
   L-ribulose-5-phosphate <=> L-Xylulose 5-phosphate  (cytosol)
   Genes: 1624__SBML_DOTqSBML_DOT__peg_._236 or 1624__SBML_DOTqSBML_DOT__peg_._445

8. L-Arabitol:NADP+ 1-oxidoreductase (rxn01291_c), EC 1.1.1.21
   NADP + L-Lyxitol <=> NADPH + H+ + L-Arabinose  (cytosol)
   Genes: 1624__SBML_DOTqSBML_DOT__peg_._1338 or 1624__SBML_DOTqSBML_DOT__peg_._1896 or 1624__SBML_DOTqSBML_DOT__peg_._618

9. L-Arabinose aldose-ketose-isomerase (rxn01292_c), EC 5.3.1.4
   L-Arabinose <=> L-Ribulose  (cytosol)
   Genes: 1624__SBML_DOTqSBML_DOT__peg_._566

Genes: 1624__SBML_DOTqSBML_DOT__peg_._1534, 1624__SBML_DOTqSBML_DOT__peg_._503, 1624__SBML_DOTqSBML_DOT__peg_._566, 1624__SBML_DOTqSBML_DOT__peg_._1094, 1624__SBML_DOTqSBML_DOT__peg_._223, 1624__SBML_DOTqSBML_DOT__peg_._1684, 1624__SBML_DOTqSBML_DOT__peg_._1909, 1624__SBML_DOTqSBML_DOT__peg_._236, 1624__SBML_DOTqSBML_DOT__peg_._445, 1624__SBML_DOTqSBML_DOT__peg_._1338, 1624__SBML_DOTqSBML_DOT__peg_._1896, 1624__SBML_DOTqSBML_DOT__peg_._618, 1624__SBML_DOTqSBML_DOT__peg_._1865, 1624__SBML_DOTqSBML_DOT__peg_._451